A KEGG organism pathway
Organism: Eubacterium limosum (Prokaryotes > Bacteria > Clostridia > Eubacterium)
Projected from a reference pathway through KEGG orthologs, so not all of it need apply to this organism.

## Reaction sequence 1
Step 1: alpha-D-Glucose => alpha-D-Glucose 6-phosphate. ATP + alpha-D-Glucose <=> ADP + alpha-D-Glucose 6-phosphate (R01786, EC 2.7.1.2). Catalysed by glucokinase: B2M23_02045.
Step 2: alpha-D-Glucose 6-phosphate <=> D-Fructose 6-phosphate (R13199, EC 5.3.1.9). Catalysed by glucose-6-phosphate isomerase: B2M23_14740.
Step 3: D-Fructose 6-phosphate => D-Fructose 1,6-bisphosphate. ATP + D-Fructose 6-phosphate <=> ADP + D-Fructose 1,6-bisphosphate (R00756, EC 2.7.1.11). Catalysed by 6-phosphofructokinase 1: B2M23_14065.
Step 4: D-Fructose 1,6-bisphosphate <=> Glycerone phosphate + D-Glyceraldehyde 3-phosphate (R01068, EC 4.1.2.13). Catalysed by fructose-bisphosphate aldolase, class I: B2M23_09055; fructose-bisphosphate aldolase, class II: B2M23_06955, B2M23_09815, B2M23_11525, B2M23_20640.
Step 5: Glycerone phosphate <=> D-Glyceraldehyde 3-phosphate. D-Glyceraldehyde 3-phosphate <=> Glycerone phosphate (R01015, EC 5.3.1.1). Catalysed by triosephosphate isomerase (TIM): B2M23_00535, B2M23_02790, B2M23_19005.
Step 6: D-Glyceraldehyde 3-phosphate <=> 3-Phospho-D-glyceroyl phosphate. D-Glyceraldehyde 3-phosphate + Orthophosphate + NAD+ <=> 3-Phospho-D-glyceroyl phosphate + NADH + H+ (R01061, EC 1.2.1.12). Catalysed by glyceraldehyde 3-phosphate dehydrogenase (phosphorylating): B2M23_00545.
Step 7: 3-Phospho-D-glyceroyl phosphate <=> 3-Phospho-D-glycerate. ATP + 3-Phospho-D-glycerate <=> ADP + 3-Phospho-D-glyceroyl phosphate (R01512, EC 2.7.2.3). Catalysed by phosphoglycerate kinase: B2M23_00540.
Step 8: 3-Phospho-D-glycerate <=> 2-Phospho-D-glycerate. 2-Phospho-D-glycerate <=> 3-Phospho-D-glycerate (R01518, EC 5.4.2.11, 5.4.2.12). Catalysed by 2,3-bisphosphoglycerate-dependent phosphoglycerate mutase: gpmA (B2M23_20360); 2,3-bisphosphoglycerate-independent phosphoglycerate mutase: B2M23_00530; 2,3-bisphosphoglycerate-dependent phosphoglycerate mutase: B2M23_01390.
Step 9: 2-Phospho-D-glycerate <=> Phosphoenolpyruvate. 2-Phospho-D-glycerate <=> Phosphoenolpyruvate + H2O (R00658, EC 4.2.1.11). Catalysed by enolase 1/2/3: B2M23_02310.
Step 10: Phosphoenolpyruvate => Pyruvate. ATP + Pyruvate <=> ADP + Phosphoenolpyruvate (R00200, EC 2.7.1.40). Catalysed by pyruvate kinase: B2M23_14070.

## Reaction sequence 2
Step 1: D-Fructose 6-phosphate + D-Glyceraldehyde 3-phosphate <=> D-Erythrose 4-phosphate + D-Xylulose 5-phosphate (R01067, EC 2.2.1.1). Catalysed by transketolase: B2M23_06030, B2M23_06035, B2M23_06940, B2M23_06945, B2M23_15770, B2M23_15775.
Step 2: D-Erythrose 4-phosphate + D-Fructose 6-phosphate <=> Sedoheptulose 7-phosphate + D-Glyceraldehyde 3-phosphate. Sedoheptulose 7-phosphate + D-Glyceraldehyde 3-phosphate <=> D-Erythrose 4-phosphate + D-Fructose 6-phosphate (R08575, EC 2.2.1.2). Catalysed by transaldolase: B2M23_08305.
Step 3: Sedoheptulose 7-phosphate + D-Glyceraldehyde 3-phosphate <=> D-Ribose 5-phosphate + D-Xylulose 5-phosphate (R01641, EC 2.2.1.1). Catalysed by transketolase: B2M23_06030, B2M23_06035, B2M23_06940, B2M23_06945, B2M23_15770, B2M23_15775.
Step 4: D-Xylulose 5-phosphate <=> D-Ribulose 5-phosphate. D-Ribulose 5-phosphate <=> D-Xylulose 5-phosphate (R01529, EC 5.1.3.1). Catalysed by ribulose-phosphate 3-epimerase: B2M23_02805, B2M23_03220, B2M23_10965.
Step 5: D-Ribulose 5-phosphate <=> D-Ribose 5-phosphate. D-Ribose 5-phosphate <=> D-Ribulose 5-phosphate (R01056, EC 5.3.1.6). Catalysed by ribose 5-phosphate isomerase B: B2M23_01950.

## Reaction sequence 3
Step 1: Oxaloacetate + Acetyl-CoA <=> Citrate. Citrate + CoA <=> Acetyl-CoA + H2O + Oxaloacetate (R00351, EC 2.3.3.1, 2.3.3.5). Catalysed by citrate synthase: B2M23_17935.
Step 2: Citrate => Isocitrate. Citrate <=> cis-Aconitate + H2O (R01325, EC 4.2.1.3). Catalysed by aconitate hydratase: B2M23_07205. Then: Isocitrate <=> cis-Aconitate + H2O (R01900, EC 4.2.1.3). Catalysed by aconitate hydratase: B2M23_07205. Alternatively: Citrate <=> Isocitrate (R01324, EC 4.2.1.3). Catalysed by aconitate hydratase: B2M23_07205.
Step 3: Isocitrate <=> 2-Oxoglutarate. Isocitrate + NAD+ <=> 2-Oxoglutarate + CO2 + NADH + H+ (R00709, EC 1.1.1.41). Catalysed by isocitrate dehydrogenase (NAD+): B2M23_14810.

## Reaction sequence 4 (genes listed for only part of it)
Step 1: Pyruvate + Thiamin diphosphate => 2-(alpha-Hydroxyethyl)thiamine diphosphate. Reaction R00014. No gene is listed for this step.
Step 2: 2-(alpha-Hydroxyethyl)thiamine diphosphate + Enzyme N6-(lipoyl)lysine => [Dihydrolipoyllysine-residue acetyltransferase] S-acetyldihydrolipoyllysine + Thiamin diphosphate. Reaction R03270. No gene is listed for this step.
Step 3: [Dihydrolipoyllysine-residue acetyltransferase] S-acetyldihydrolipoyllysine => Acetyl-CoA + Enzyme N6-(dihydrolipoyl)lysine. Acetyl-CoA + Enzyme N6-(dihydrolipoyl)lysine <=> CoA + [Dihydrolipoyllysine-residue acetyltransferase] S-acetyldihydrolipoyllysine (R02569, EC 2.3.1.12). Catalysed by pyruvate dehydrogenase E2 component (dihydrolipoyllysine-residue acetyltransferase): B2M23_13210.
  Alternative to steps 1-3: Pyruvate => Acetyl-CoA. Pyruvate + CoA + NAD+ <=> Acetyl-CoA + CO2 + NADH + H+ (R00209, EC 1.2.1.104). Catalysed by dihydrolipoyl dehydrogenase: B2M23_04870, B2M23_13215; pyruvate dehydrogenase E2 component (dihydrolipoyllysine-residue acetyltransferase): B2M23_13210. Alternatively: 2 Reduced ferredoxin + Acetyl-CoA + CO2 + 2 H+ <=> 2 Oxidized ferredoxin + Pyruvate + CoA (R01196, EC 1.2.7.1, 1.2.7.11). Catalysed by pyruvate ferredoxin oxidoreductase alpha subunit: porA (B2M23_03555), porA (B2M23_04445); pyruvate ferredoxin oxidoreductase beta subunit: B2M23_03560, B2M23_04450; pyruvate ferredoxin oxidoreductase delta subunit: B2M23_03550, B2M23_04440; pyruvate ferredoxin oxidoreductase gamma subunit: B2M23_03545, B2M23_04435; 2-oxoglutarate/2-oxoacid ferredoxin oxidoreductase subunit alpha: B2M23_09115, B2M23_11700; 2-oxoglutarate/2-oxoacid ferredoxin oxidoreductase subunit beta: B2M23_09120, B2M23_11695; pyruvate-ferredoxin/flavodoxin oxidoreductase: B2M23_14820. Alternatively: Pyruvate + CoA + Oxidized flavodoxin <=> Acetyl-CoA + CO2 + Reduced flavodoxin (R10866, EC 1.2.8.1). Catalysed by pyruvate-ferredoxin/flavodoxin oxidoreductase: B2M23_14820.
Step 4: Enzyme N6-(dihydrolipoyl)lysine => Enzyme N6-(lipoyl)lysine. Enzyme N6-(dihydrolipoyl)lysine + NAD+ <=> Enzyme N6-(lipoyl)lysine + NADH + H+ (R07618, EC 1.8.1.4). Catalysed by dihydrolipoyl dehydrogenase: B2M23_04870, B2M23_13215.

## Reaction sequence 5
Step 1: Acetyl-CoA <=> Acetyl phosphate. Acetyl-CoA + Orthophosphate <=> CoA + Acetyl phosphate (R00230, EC 2.3.1.8). Catalysed by putative phosphotransacetylase: B2M23_06165, B2M23_09570.
Step 2: Acetyl phosphate <=> Acetate. ATP + Acetate <=> ADP + Acetyl phosphate (R00315, EC 2.7.2.1). Catalysed by acetate kinase: B2M23_14425.

## Reaction sequence 6 (genes listed for only part of it)
Step 1: CO2 <=> CO. CO + H2O + 2 Oxidized ferredoxin <=> CO2 + 2 Reduced ferredoxin + 2 H+ (R07157, EC 1.2.7.4). Catalysed by anaerobic carbon-monoxide dehydrogenase iron sulfur subunit: B2M23_05655, B2M23_08025, B2M23_16020; anaerobic carbon-monoxide dehydrogenase catalytic subunit: B2M23_08400.
Step 2: From the substrate of step 1: CO2 => Formate. Reaction R00134 or R12754. No gene is listed for this step.
Step 3: Formate + Tetrahydrofolate => 10-Formyltetrahydrofolate. Tetrahydrofolate + Formate + ATP <=> ADP + Orthophosphate + 10-Formyltetrahydrofolate (R00943, EC 6.3.4.3). Catalysed by formate--tetrahydrofolate ligase: B2M23_04845.
Step 4: 10-Formyltetrahydrofolate => 5,10-Methenyltetrahydrofolate. 5,10-Methenyltetrahydrofolate + H2O <=> 10-Formyltetrahydrofolate + H+ (R01655, EC 3.5.4.9). Catalysed by methylenetetrahydrofolate dehydrogenase (NADP+) / methenyltetrahydrofolate cyclohydrolase: B2M23_04855; methenyltetrahydrofolate cyclohydrolase: B2M23_04850.
Step 5: 5,10-Methenyltetrahydrofolate => 5,10-Methylenetetrahydrofolate. 5,10-Methylenetetrahydrofolate + NADP+ <=> 5,10-Methenyltetrahydrofolate + NADPH (R01220, EC 1.5.1.5). Catalysed by methylenetetrahydrofolate dehydrogenase (NADP+) / methenyltetrahydrofolate cyclohydrolase: B2M23_04855.
Step 6: 5,10-Methylenetetrahydrofolate => 5-Methyltetrahydrofolate. 5-Methyltetrahydrofolate + NAD+ <=> 5,10-Methylenetetrahydrofolate + NADH + H+ (R07168, EC 1.5.1.54). Catalysed by methylenetetrahydrofolate reductase (NADH): B2M23_04865, B2M23_18520.
Step 7: CO + 5-Methyltetrahydrofolate => Tetrahydrofolate + Acetyl-CoA. 5-Methyltetrahydrofolate + Co(I) corrinoid protein + H+ <=> Methyl-Co(III) corrinoid protein + Tetrahydrofolate (R02289, EC 2.1.1.258). Catalysed by 5-methyltetrahydrofolate corrinoid/iron sulfur protein methyltransferase: B2M23_01055, B2M23_07880, B2M23_08395, B2M23_16860. Then: Acetyl-CoA + Co(I) corrinoid protein + H+ <=> CO + Methyl-Co(III) corrinoid protein + CoA (R08433, EC 2.3.1.169). Catalysed by acetyl-CoA synthase: B2M23_08410. Alternatively: Tetrahydrofolate + Acetyl-CoA <=> 5-Methyltetrahydrofolate + CoA + CO (R10243, EC 2.1.1.258, 2.3.1.169). Catalysed by acetyl-CoA decarbonylase/synthase, CODH/ACS complex subunit delta: B2M23_08385; acetyl-CoA decarbonylase/synthase, CODH/ACS complex subunit gamma: B2M23_08390; acetyl-CoA synthase: B2M23_08410; 5-methyltetrahydrofolate corrinoid/iron sulfur protein methyltransferase: B2M23_01055, B2M23_07880, B2M23_08395, B2M23_16860.

## Reaction sequence 7 (genes listed for only part of it)
Step 1: 3-Phospho-D-glycerate => 3-Phosphonooxypyruvate. 3-Phospho-D-glycerate + NAD+ <=> 3-Phosphonooxypyruvate + NADH + H+ (R01513, EC 1.1.1.95). Catalysed by D-3-phosphoglycerate dehydrogenase / 2-oxoglutarate reductase: B2M23_00270, B2M23_01230.
Step 2: 3-Phosphonooxypyruvate => O-Phospho-L-serine. O-Phospho-L-serine + 2-Oxoglutarate <=> 3-Phosphonooxypyruvate + L-Glutamate (R04173, EC 2.6.1.52). Catalysed by phosphoserine aminotransferase: B2M23_00275.
Step 3: O-Phospho-L-serine => L-Serine. Reaction R00582. No gene is listed for this step.

## Further reactions
  Acetyl-CoA => Malonyl-CoA. ATP + Acetyl-CoA + HCO3- <=> ADP + Orthophosphate + Malonyl-CoA (R00742, EC 6.4.1.2). Catalysed by acetyl-CoA carboxylase, biotin carboxylase subunit: B2M23_15195; acetyl-CoA carboxylase carboxyl transferase subunit alpha: B2M23_15205; acetyl-CoA carboxylase carboxyl transferase subunit beta: B2M23_15200; acetyl-CoA carboxylase biotin carboxyl carrier protein: B2M23_15190.
  Fumarate <=> (S)-Malate. (S)-Malate <=> Fumarate + H2O (R01082, EC 4.2.1.2). Catalysed by fumarate hydratase subunit alpha: B2M23_15600; fumarate hydratase subunit beta: B2M23_15605.
  4-Hydroxybutyryl-CoA <=> Crotonoyl-CoA. 4-Hydroxybutyryl-CoA <=> Crotonoyl-CoA + H2O (R10782, EC 4.2.1.120). Catalysed by 4-hydroxybutyryl-CoA dehydratase / vinylacetyl-CoA-Delta-isomerase: B2M23_04455.
  Crotonoyl-CoA <=> (S)-3-Hydroxybutanoyl-CoA. (S)-3-Hydroxybutanoyl-CoA <=> Crotonoyl-CoA + H2O (R03026, EC 4.2.1.150). Catalysed by short-chain-enoyl-CoA hydratase: B2M23_01190, B2M23_07590.
  Acetoacetyl-CoA <=> Acetyl-CoA. 2 Acetyl-CoA <=> CoA + Acetoacetyl-CoA (R00238, EC 2.3.1.9). Catalysed by acetyl-CoA C-acetyltransferase: B2M23_01195.
  D-Erythrose 4-phosphate + Glycerone phosphate => Sedoheptulose 1,7-bisphosphate. Sedoheptulose 1,7-bisphosphate <=> Glycerone phosphate + D-Erythrose 4-phosphate (R01829, EC 4.1.2.13). Catalysed by fructose-bisphosphate aldolase, class I: B2M23_09055; fructose-bisphosphate aldolase, class II: B2M23_06955, B2M23_09815, B2M23_11525, B2M23_20640.
  Pyruvate => Phosphoenolpyruvate. ATP + Pyruvate + Orthophosphate <=> AMP + Phosphoenolpyruvate + Diphosphate (R00206, EC 2.7.9.1). Catalysed by pyruvate, orthophosphate dikinase: B2M23_15665.
  Pyruvate => Oxaloacetate. ATP + Pyruvate + HCO3- <=> ADP + Orthophosphate + Oxaloacetate (R00344, EC 6.4.1.1). Catalysed by pyruvate carboxylase: B2M23_00300.
  Succinyl-CoA <=> 2-Oxoglutarate. 2 Reduced ferredoxin + Succinyl-CoA + CO2 + 2 H+ <=> 2 Oxidized ferredoxin + 2-Oxoglutarate + CoA (R01197, EC 1.2.7.11, 1.2.7.3). Catalysed by 2-oxoglutarate/2-oxoacid ferredoxin oxidoreductase subunit alpha: B2M23_09115, B2M23_11700; 2-oxoglutarate/2-oxoacid ferredoxin oxidoreductase subunit beta: B2M23_09120, B2M23_11695; 2-oxoglutarate ferredoxin oxidoreductase subunit delta: B2M23_09110; 2-oxoglutarate ferredoxin oxidoreductase subunit gamma: B2M23_09125.
  Glycine => L-Serine. 5,10-Methylenetetrahydrofolate + Glycine + H2O <=> Tetrahydrofolate + L-Serine (R00945, EC 2.1.2.1). Catalysed by glycine hydroxymethyltransferase: B2M23_00495, B2M23_10200, B2M23_12085.
  Glycine => Ammonia. Glycine + Tetrahydrofolate + NAD+ <=> 5,10-Methylenetetrahydrofolate + Ammonia + CO2 + NADH + H+ (R01221, EC 1.4.1.27). Catalysed by dihydrolipoyl dehydrogenase: B2M23_04870, B2M23_13215; glycine cleavage system H protein: B2M23_04290, B2M23_04875, B2M23_15915.
  D-Glycerate => 2-Phospho-D-glycerate. D-Glycerate + ATP <=> 2-Phospho-D-glycerate + ADP (R08572, EC 2.7.1.165). Catalysed by glycerate 2-kinase: B2M23_18210.
  (S)-Malate <=> Pyruvate. (S)-Malate + NAD+ <=> Pyruvate + CO2 + NADH + H+ (R00214, EC 1.1.1.38). Catalysed by malate dehydrogenase (oxaloacetate-decarboxylating): B2M23_15490.
  CO2 <=> Formylmethanofuran. Formylmethanofuran + 2 Oxidized ferredoxin + H2O <=> Methanofuran + 2 Reduced ferredoxin + CO2 + 2 H+ (R03015, EC 1.2.7.12). Catalysed by formylmethanofuran dehydrogenase subunit E: B2M23_02630.
  Acetyl-CoA => 5-Methyl-5,6,7,8-tetrahydromethanopterin. Acetyl-CoA + 5,6,7,8-Tetrahydromethanopterin <=> CoA + 5-Methyl-5,6,7,8-tetrahydromethanopterin + CO (R09096). Catalysed by acetyl-CoA decarbonylase/synthase, CODH/ACS complex subunit delta: B2M23_08385; acetyl-CoA decarbonylase/synthase, CODH/ACS complex subunit gamma: B2M23_08390.
  Propanoyl-CoA => Propenoyl-CoA. Electron-transferring flavoprotein + Propanoyl-CoA <=> Reduced electron-transferring flavoprotein + Propenoyl-CoA (R04432, EC 1.3.8.1). Catalysed by butyryl-CoA dehydrogenase: B2M23_01180, B2M23_04595, B2M23_07600.
  Methylamine => 2-(Methylthio)ethanesulfonate. Methylamine + Coenzyme M <=> Ammonia + 2-(Methylthio)ethanesulfonate (R09998, EC 2.1.1.248). Catalysed by methylamine---corrinoid protein Co-methyltransferase: B2M23_05155, B2M23_05160.
  Dimethylamine => 2-(Methylthio)ethanesulfonate. Dimethylamine + Coenzyme M <=> 2-(Methylthio)ethanesulfonate + Methylamine (R09999, EC 2.1.1.247, 2.1.1.249). Catalysed by dimethylamine corrinoid protein: B2M23_03720, B2M23_12900.
  Trimethylamine => 2-(Methylthio)ethanesulfonate. Trimethylamine + Coenzyme M <=> 2-(Methylthio)ethanesulfonate + Dimethylamine (R09124, EC 2.1.1.250). Catalysed by trimethylamine---corrinoid protein Co-methyltransferase: B2M23_01065, B2M23_02255, B2M23_02925, B2M23_02955, B2M23_02970, B2M23_03440, B2M23_03465, B2M23_03480, B2M23_03490, B2M23_03510, B2M23_03610, B2M23_03725, B2M23_03780, B2M23_03825, B2M23_03830, B2M23_05470, B2M23_05495, B2M23_05510, B2M23_05535, B2M23_06095, B2M23_07890, B2M23_07990, B2M23_07995, B2M23_08020, B2M23_08085, B2M23_08100, B2M23_12175, B2M23_12320, B2M23_12890, B2M23_12920, B2M23_12930, B2M23_18935, B2M23_18940, B2M23_20070, B2M23_20075, B2M23_20085, B2M23_20090, B2M23_20395, B2M23_20465, B2M23_20480; trimethylamine corrinoid protein: B2M23_05150, B2M23_12295.
  D-arabino-Hex-3-ulose 6-phosphate <=> D-Fructose 6-phosphate (R05339, EC 5.3.1.27). Catalysed by 6-phospho-3-hexuloisomerase: B2M23_10945.
  Dihydrolipoylprotein => Lipoylprotein. Dihydrolipoylprotein + NAD+ <=> Lipoylprotein + NADH + H+ (R03815, EC 1.8.1.4). Catalysed by dihydrolipoyl dehydrogenase: B2M23_04870, B2M23_13215.
  Methanol => 2-(Methylthio)ethanesulfonate. Methanol + Coenzyme M <=> 2-(Methylthio)ethanesulfonate + H2O (R09098, EC 2.1.1.90). Catalysed by methanol---5-hydroxybenzimidazolylcobamide Co-methyltransferase: B2M23_16850.
  L-Serine => O-Acetyl-L-serine. L-Serine + Acetyl-CoA <=> O-Acetyl-L-serine + CoA (R00586, EC 2.3.1.30). Catalysed by serine O-acetyltransferase: B2M23_06600, B2M23_19500.
  CO => Acetyl-CoA. Acetyl-CoA + Tetrahydrosarcinapterin <=> CoA + 5-Methyl-H4SPT + CO (R10219). Catalysed by acetyl-CoA decarbonylase/synthase, CODH/ACS complex subunit delta: B2M23_08385; acetyl-CoA decarbonylase/synthase, CODH/ACS complex subunit gamma: B2M23_08390.
  D-Ribose 5-phosphate <=> 5-Phospho-alpha-D-ribose 1-diphosphate. ATP + D-Ribose 5-phosphate <=> AMP + 5-Phospho-alpha-D-ribose 1-diphosphate (R01049, EC 2.7.6.1). Catalysed by ribose-phosphate pyrophosphokinase: B2M23_07470.
  2-Oxoglutarate <=> L-Glutamate. L-Glutamate + NADP+ + H2O <=> 2-Oxoglutarate + Ammonia + NADPH + H+ (R00248, EC 1.4.1.3). Catalysed by glutamate dehydrogenase (NAD(P)+): B2M23_04465.
  (Z)-But-2-ene-1,2,3-tricarboxylate <=> (2S,3R)-3-Hydroxybutane-1,2,3-tricarboxylate. (2S,3R)-3-Hydroxybutane-1,2,3-tricarboxylate <=> (Z)-But-2-ene-1,2,3-tricarboxylate + H2O (R04425, EC 4.2.1.99). Catalysed by aconitate hydratase A / 2-methylisocitrate dehydratase: B2M23_07205.
  D-Glyceraldehyde => D-Glycerate. D-Glyceraldehyde + H2O + Oxidized ferredoxin <=> D-Glycerate + H+ + Reduced ferredoxin (R08571, EC 1.2.7.5). Catalysed by aldehyde:ferredoxin oxidoreductase: B2M23_04655, B2M23_16025.
  Butanoyl-CoA => Crotonoyl-CoA. Butanoyl-CoA + FAD <=> FADH2 + Crotonoyl-CoA (R01175, EC 1.3.8.1). Catalysed by butyryl-CoA dehydrogenase: B2M23_01180, B2M23_04595, B2M23_07600.
  (S)-3-Hydroxybutanoyl-CoA <=> Acetoacetyl-CoA. (S)-3-Hydroxybutanoyl-CoA + NADP+ <=> Acetoacetyl-CoA + NADPH + H+ (R01976, EC 1.1.1.157). Catalysed by 3-hydroxybutyryl-CoA dehydrogenase: B2M23_01185.
  D-Glyceraldehyde 3-phosphate => 3-Phospho-D-glycerate. D-Glyceraldehyde 3-phosphate + NADP+ + H2O <=> 3-Phospho-D-glycerate + NADPH + H+ (R01058, EC 1.2.1.9). Catalysed by glyceraldehyde-3-phosphate dehydrogenase (NADP+): B2M23_14825.
  2-Oxoglutarate => Succinyl-CoA. 2-Oxoglutarate + CoA + NAD+ <=> Succinyl-CoA + CO2 + NADH + H+ (R08549, EC 1.2.1.105). Catalysed by dihydrolipoyl dehydrogenase: B2M23_04870, B2M23_13215.
  alpha-D-Glucose 6-phosphate <=> beta-D-Fructose 6-phosphate (R02740, EC 5.3.1.9). Catalysed by glucose-6-phosphate isomerase: B2M23_14740.
  L-Serine => Ammonia + Pyruvate. L-Serine <=> Pyruvate + Ammonia (R00220, EC 4.3.1.17, 4.3.1.19). Catalysed by L-serine dehydratase: B2M23_04610, B2M23_10520, B2M23_10525; threonine dehydratase: B2M23_17710.
  Ammonia => Carbamoyl phosphate. ATP + Ammonia + HCO3- <=> ADP + Carbamoyl phosphate + H2O (R00150, EC 2.7.2.2). Catalysed by carbamate kinase: B2M23_18840.
  Formylmethanofuran => Formate. Formylmethanofuran + H2O <=> Formate + Methanofuran (R08060, EC 1.2.7.12). Catalysed by formylmethanofuran dehydrogenase subunit E: B2M23_02630.
  Formate => CO2. Formate + NAD+ <=> H+ + CO2 + NADH (R00519, EC 1.17.1.9). Catalysed by formate dehydrogenase major subunit: B2M23_10135.

Name of this pathway: Carbon metabolism - Eubacterium limosum
KEGG pathway elim01200
Class: Pathway map

## Modules complete in this genome
  Cysteine biosynthesis, serine => cysteine (M00021)
  Citrate cycle, first carbon oxidation, oxaloacetate => 2-oxoglutarate (M00010)
  Glycolysis, core module involving three-carbon compounds (M00002)
  PRPP biosynthesis, ribose-5P => PRPP (M00005)
  Glycolysis (Embden-Meyerhof pathway), glucose => pyruvate (M00001)
  Pentose phosphate pathway, non-oxidative phase, fructose-6P => ribose-5P (M00007)
  Phosphate acetyltransferase-acetate kinase pathway, acetyl-CoA => acetate (M00579)
  Pyruvate oxidation, pyruvate => acetyl-CoA (M00307)
